One subsystem of Path2Models BMID000000140373, a genome-scale metabolic model of Thermoplasma acidophilum (strain ATCC 25905 / DSM 1728 / JCM 9062 / NBRC 15155 / AMRC-C165): 10 reactions and 11 genes.
The model assigns no subsystems; reactions are grouped by the KEGG pathway of their KEGG reaction, so a group may be only a fragment of its pathway. Arrows are two-way because the pipeline did not curate directions.

reaction | equation | compartment | EC | gene rule | PMID
acetyl-CoA:acetoacetyl-CoA C-acetyltransferase (thioester-hydrolysing, carboxymethyl-forming) | H(+) + CoA + (3S)-3-hydroxy-3-methylglutaryl-CoA(5-) <=> acetoacetyl-CoA(4-) + H2O + acetyl-CoA(4-) | intracellular | 2.3.3.10, 4.1.3.5 | Ta1455 | -
Acetyl-CoA:acetyl-CoA C-acetyltransferase | CoA + acetoacetyl-CoA(4-) <=> 2 acetyl-CoA(4-) | intracellular | 2.3.1.16, 2.3.1.9 | Ta0030 or Ta0296 or Ta0351 or Ta0582 or Ta1456 | -
(R)-Mevalonate:NAD+ oxidoreductase (CoA-acetylating) | 2 H(+) + 2 NADH(2-) + (3S)-3-hydroxy-3-methylglutaryl-CoA(5-) <=> CoA + (R)-mevalonate + 2 NAD(+) | intracellular | 1.1.1.88 | Ta0406m | -
(R)-Mevalonate:NADP+ oxidoreductase (CoA acylating) | 2 H(+) + (3S)-3-hydroxy-3-methylglutaryl-CoA(5-) + 2 NADPH <=> CoA + (R)-mevalonate + 2 NADP(+) | intracellular | 1.1.1.34 | Ta0406m | -
Isopentenyl-diphosphate delta3-delta2-isomerase | Dimethylallyl diphosphate <=> Isopentenyl diphosphate | intracellular | 5.3.3.2 | Ta0102 | -
GPPSYN-RXN | Dimethylallyl diphosphate + Isopentenyl diphosphate <=> Geranyl diphosphate + diphosphate(3-) | intracellular | 2.5.1.1, 2.5.1.10, 2.5.1.29 | Ta1313 | -
Geranyl-diphosphate:isopentenyl-diphosphate geranyltrans-transferase | Geranyl diphosphate + Isopentenyl diphosphate <=> diphosphate(3-) + Farnesyl diphosphate | intracellular | 2.5.1.1, 2.5.1.10, 2.5.1.29 | Ta1313 | -
trans,trans-Farnesyl-diphosphate:isopentenyl-diphosphate farnesyltranstransferase | Farnesyl diphosphate + Isopentenyl diphosphate <=> diphosphate(3-) + Geranylgeranyl diphosphate | intracellular | 2.5.1.29 | Ta1313 | -
geranylgeranyl-diphosphate:isopentenyl-diphosphate cistransferase (adding 7 isopentenyl units) | H(+) + Geranylgeranyl diphosphate + 7 Isopentenyl diphosphate <=> 7 diphosphate(3-) + tritrans,heptacis-undecaprenyl diphosphate | intracellular | 2.5.1.89 | Ta0546 | -
(2E,6E)-farnesyl-diphosphate:isopentenyl-diphosphate farnesyltranstransferase (adding 5 isopentenyl units) | Farnesyl diphosphate + 5 Isopentenyl diphosphate <=> 5 diphosphate(3-) + all-trans-Octaprenyl diphosphate | intracellular | 2.5.1.90 | Ta0436 | -

Subsystem: Terpenoid backbone biosynthesis